AGORA2 Aeromonas caviae Ae398: CoA synthesis
Organism: Aeromonas caviae Ae398
13 reactions and 10 genes.

reaction | equation | compartment | EC | gene rule | PMID
ATP:Pantothenate 4-Phosphotransferase | ATP + pantetheine ⇌ ADP + H+ + Pantetheine 4-phosphate | cytosol | 2.7.1.33 | 878320.4.3855_7.peg | -
Phosphopantetheine Adenylyltransferase (Ec 2.7.7.3) | ATP + H+ + Pantetheine 4-phosphate → Dephospho-CoA + Diphosphate | cytosol | - | 878320.4.4005_15.peg | -
Dephospho Coenzyme A Kinase | ATP + Dephospho-CoA → ADP + CoA + H+ | cytosol | 2.7.1.24 | 878320.4.3709_12.peg | -
2 dehydropantoate formaldehyde lyase 3 methyl 2 oxobutanoate forming | 2-Dehydropantoate ⇌ 3-methyl-2-oxobutanoate + formaldehyde | cytosol | - | g.3542.peg.2887 | -
3-methyl-2-oxobutanoate hydroxymethyltransferase | 3-methyl-2-oxobutanoate + H2O + 5,10-Methylenetetrahydrofolate → 2-Dehydropantoate + 5,6,7,8-Tetrahydrofolate | cytosol | 2.1.2.11 | 878320.4.3448.peg | -
2-dehydropantoate 2-reductase | 2-Dehydropantoate + H+ + NADPH → NADP+ + (R)-Pantoate | cytosol | 1.1.1.169 | 878320.4.1154.peg | -
pantothenate synthase | beta-alanine + ATP + (R)-Pantoate → AMP + H+ + (R)-Pantothenate + Diphosphate | cytosol | 6.3.2.1 | 878320.4.3449.peg | -
Pantothenate Kinase | ATP + (R)-Pantothenate → D-4-Phosphopantothenate + ADP + H+ | cytosol | 2.7.1.33 | 878320.4.3855_7.peg | -
Phosphopantothenate-Cysteine Ligase | D-4-Phosphopantothenate + ATP + L-cysteine → N-((R)-4-Phosphopantothenoyl)-L-cysteine + AMP + H+ + Diphosphate | cytosol | 6.3.2.-, 6.3.2.5 | 878320.4.peg.4011 | -
Phosphopantothenoylcysteine Decarboxylase | N-((R)-4-Phosphopantothenoyl)-L-cysteine + H+ → CO2 + Pantetheine 4-phosphate | cytosol | 4.1.1.36 | 878320.4.4011.peg | -
(R)-4-Phosphopantothenate:L-Cysteine Ligase Ec:6.3.2.5 | D-4-Phosphopantothenate + CTP + L-cysteine → N-((R)-4-Phosphopantothenoyl)-L-cysteine + CMP + H+ + Diphosphate | cytosol | 6.3.2.5 | 878320.4.4011.peg | -
acyl-carrier protein synthase | apoprotein + CoA → acyl carrier protein + H+ + adenosine 3,5-bismonophosphate(4-) | cytosol | 2.7.8.7 | - | -
[acyl-carrier-protein] phosphodiesterase | acyl carrier protein + H2O → apoprotein + H+ + Pantetheine 4-phosphate | cytosol | 3.1.4.14 | g.3542.peg.1240 | -